Path2Models BMID000000140674: Glycine, serine and threonine metabolism
Organism: Methanospirillum hungatei JF-1 (strain ATCC 27890 / DSM 864 / NBRC 100397 / JF-1)
24 reactions and 33 genes.
The model assigns no subsystems; reactions are grouped by the KEGG pathway of their KEGG reaction, so a group may be only a fragment of its pathway. Arrows are two-way because the pipeline did not curate directions.

- ATP + L-aspartate(1-) ⇌ 4-phosphonato-L-aspartic acid(2-) + ADP in the intracellular. ATP:L-aspartate 4-phosphotransferase (EC 2.7.2.4), encoded by MHUN_RS15935 or MetaCyc_GH0L_526_MONOMER or MetaCyc_GH0L_2932_MONOMER or MetaCyc_GH0L_3099_MONOMER. KEGG R00480.
- H(+) + 4-phosphonato-L-aspartic acid(2-) + NADPH ⇌ L-aspartate 4-semialdehyde + NADP(+) + phosphate in the intracellular. L-Aspartate-4-semialdehyde:NADP+ oxidoreductase (phosphorylating) (EC 1.2.1.11), encoded by asd or MetaCyc_GH0L_2385_MONOMER or MetaCyc_GH0L_1515_MONOMER. KEGG R02291.
- H(+) + NADH(2-) + L-aspartate 4-semialdehyde ⇌ L-homoserine zwitterion + NAD(+) in the intracellular. L-Homoserine:NAD+ oxidoreductase (EC 1.1.1.3), encoded by MHUN_RS11935. KEGG R01773.
- H(+) + L-aspartate 4-semialdehyde + NADPH ⇌ L-homoserine zwitterion + NADP(+) in the intracellular. L-homoserine:NADP+ oxidoreductase (EC 1.1.1.3), encoded by MHUN_RS11935 or MetaCyc_GH0L_2320_MONOMER. KEGG R01775.
- H(+) + O-phosphonato-L-homoserine(2-) + ADP ⇌ ATP + L-homoserine zwitterion in the intracellular. ATP:L-homoserine O-phosphotransferase (EC 2.7.1.39), no gene assigned. KEGG R01771.
- H(+) + NADH(2-) + 3-phospho-hydroxypyruvate ⇌ 3-phospho-D-glycerate + NAD(+) in the intracellular. 3-Phospho-D-glycerate:NAD+ 2-oxidoreductase (EC 1.1.1.95), encoded by serA or MetaCyc_GH0L_3108_MONOMER. KEGG R01513.
- 3-phospho-D-glycerate ⇌ 2-phospho-D-glycerate in the intracellular. 2-Phospho-D-glycerate 2,3-phosphomutase (EC 5.4.2.1, 5.4.2.4), encoded by MHUN_RS02325 or gpmA or MetaCyc_GH0L_455_MONOMER or MetaCyc_GH0L_2352_MONOMER. KEGG R01518.
- H(+) + NADH(2-) + lipoylprotein ⇌ dihydrolipoylprotein + NAD(+) in the intracellular. dihydrolipoylprotein:NAD+ oxidoreductase (EC 1.8.1.4), encoded by MHUN_RS13750. KEGG R03815.
- NH4(+) + dihydrolipoylprotein + (6R)-5,10-methylenetetrahydrofolate ⇌ (6S)-5,6,7,8-tetrahydrofolate + S(8)-aminomethyldihydrolipoylprotein in the intracellular. S-aminomethyldihydrolipoylprotein:(6S)-tetrahydrofolate aminomethyltransferase (ammonia-forming) (EC 2.1.2.10), encoded by glyA. KEGG R04125.
- (6R)-5,10-methylenetetrahydrofolate + H2O + glycine ⇌ L-serine + (6S)-5,6,7,8-tetrahydrofolate in the intracellular. 5,10-Methylenetetrahydrofolate:glycine hydroxymethyltransferase (EC 2.1.2.1), encoded by glyA or MetaCyc_GH0L_23_MONOMER. KEGG R00945.
- L-serine + glyoxylate ⇌ glycine + 3-hydroxypyruvate in the intracellular. L-Serine:glyoxylate aminotransferase (EC 2.6.1.45), encoded by MHUN_RS12890 or glyA or MetaCyc_GH0L_2508_MONOMER. KEGG R00588.
- 2-oxoglutarate + glycine ⇌ glyoxylate + L-glutamate in the intracellular. Glycine:2-oxoglutarate aminotransferase (EC 2.6.1.4, 2.6.1.44), encoded by MHUN_RS12890. KEGG R00372.
- 2-oxoglutarate + O-phospho-L-serine ⇌ 3-phospho-hydroxypyruvate + L-glutamate in the intracellular. 3-Phosphoserine:2-oxoglutarate aminotransferase (EC 2.6.1.52), no gene assigned. KEGG R04173.
- H2O + 2 ferricytochrome c + glycine ⇌ 2 H(+) + NH4(+) + 2 ferrocytochrome c + glyoxylate in the intracellular. Glycine:ferricytochrome-c oxidoreductase (deaminating) (EC 1.4.2.1), encoded by MHUN_RS12890. KEGG R00364.
- H2O + glycine + dioxygen ⇌ NH4(+) + hydrogen peroxide + glyoxylate in the intracellular. glycine:oxygen oxidoreductase (deaminating) (EC 1.4.3.19, 1.4.3.3), encoded by MHUN_RS12890. KEGG R00366.
- NH4(+) + 2-oxobutanoate ⇌ L-threonine zwitterion in the intracellular. L-threonine ammonia-lyase (2-oxobutanoate-forming) (EC 4.3.1.19), encoded by ilvA or MetaCyc_GH0L_1961_MONOMER. KEGG R00996.
- O-phosphonato-L-homoserine(2-) + H2O ⇌ L-threonine zwitterion + phosphate in the intracellular. O-phospho-L-homoserine phosphate-lyase (adding water;L-threonine-forming) (EC 4.2.3.1, 4.2.99.2), encoded by thrC or MetaCyc_GH0L_1640_MONOMER. KEGG R01466.
- NH4(+) + pyruvate ⇌ L-serine in the intracellular. L-serine ammonia-lyase (EC 4.2.1.13, 4.3.1.15, 4.3.1.17, 4.3.1.19), encoded by ilvA. KEGG R00220.
- pyruvate + L-serine ⇌ L-alanine zwitterion + 3-hydroxypyruvate in the intracellular. L-Serine:pyruvate aminotransferase (EC 2.6.1.51), encoded by MHUN_RS12890. KEGG R00585.
- H2O + D-glyceraldehyde 3-phosphate + L-tryptophan zwitterion ⇌ L-serine + (1S,2R)-1-C-(indol-3-yl)glycerol 3-phosphate(2-) in the intracellular. L-serine hydro-lyase [adding 1-C-(indol-3-yl)glycerol 3-phosphate; L-tryptophan and glyceraldehyde-3-phosphate-forming] (EC 4.2.1.20), encoded by MHUN_RS02915 or trpB or trpA or MetaCyc_GH0L_568_MONOMER or MetaCyc_GH0L_1812_MONOMER or MetaCyc_GH0L_1813_MONOMER. KEGG R02722.
- H2O + L-cystathionine dizwitterion ⇌ homocysteine zwitterion + L-serine in the intracellular. L-serine hydro-lyase (adding homocysteine; L-cystathionine-forming) (EC 4.2.1.22), encoded by MetaCyc_GH0L_2206_MONOMER. KEGG R01290.
- homocysteine zwitterion + betaine ⇌ N,N-dimethylglycine zwitterion + L-methionine zwitterion in the intracellular. Trimethylaminoacetate:L-homosysteine S-methyltransferase (EC 2.1.1.5), encoded by MHUN_RS12750. KEGG R02821.
- H2O + O-phospho-L-serine ⇌ L-serine + phosphate in the intracellular. O-phospho-L-serine phosphohydrolase (EC 3.1.3.2, 3.1.3.26, 3.1.3.3, 3.1.3.8), encoded by MetaCyc_GH0L_960_MONOMER. KEGG R00582.
- H2O + L-cystathionine dizwitterion ⇌ NH4(+) + 2-oxobutanoate + L-cysteine zwitterion in the intracellular. L-cystathionine cysteine-lyase (deaminating; 2-oxobutanoate-forming) (EC 4.4.1.1), encoded by MetaCyc_GH0L_2206_MONOMER. KEGG R01001.

Genes: MHUN_RS02325, gpmA, MetaCyc_GH0L_455_MONOMER, MetaCyc_GH0L_2352_MONOMER, MHUN_RS12890, glyA, MetaCyc_GH0L_2508_MONOMER, serA, MetaCyc_GH0L_3108_MONOMER, MHUN_RS15935, MetaCyc_GH0L_526_MONOMER, MetaCyc_GH0L_2932_MONOMER, MetaCyc_GH0L_3099_MONOMER, MetaCyc_GH0L_23_MONOMER, ilvA, MetaCyc_GH0L_1961_MONOMER, thrC, MetaCyc_GH0L_1640_MONOMER, asd, MetaCyc_GH0L_2385_MONOMER, MetaCyc_GH0L_1515_MONOMER, MHUN_RS11935, MetaCyc_GH0L_2320_MONOMER, MHUN_RS13750, MHUN_RS02915, trpB, trpA, MetaCyc_GH0L_568_MONOMER, MetaCyc_GH0L_1812_MONOMER, MetaCyc_GH0L_1813_MONOMER, MHUN_RS12750, MetaCyc_GH0L_2206_MONOMER, MetaCyc_GH0L_960_MONOMER